Pyruvate metabolism in Escherichia coli E2348 69
Subsystem of AGORA2 Escherichia coli E2348 69, a genome-scale metabolic model of Escherichia coli E2348 69, version 2.01. It holds 34 reactions and 83 genes.

- H2O + S-(2-Hydroxyacyl)glutathione ⇌ 2-Hydroxy carboxylate + Reduced glutathione in the cytosol. S-(2-Hydroxyacyl)glutathione hydrolase, encoded by WP_000286507.1.
- Reduced glutathione + methylglyoxal → (R)-S-lactoylglutathionate(1-) in the cytosol. Lactoylglutathione Lyase (EC 4.4.1.5), encoded by L890_RS12860 or WP_001237796.1.
- H2O + (R)-S-lactoylglutathionate(1-) → Reduced glutathione + H+ + D-lactate in the cytosol. Hydroxyacylglutathione Hydrolase (EC 3.1.2.6), encoded by (L890_RS09130 or WP_001052743.1) or WP_000286507.1.
- 2 Ferricytochrome c + D-lactate → 2 Ferrocytochrome C + 2 H+ + Pyruvate in the cytosol. D-Lactate dehydrogenase irreversible (EC 1.1.2.4, 1.1.2.5), encoded by L890_RS03725 or L890_RS21420 or WP_000097377.1.
- 2-Oxobutanoate + H+ + Pyruvate → (S)-2-Aceto-2-hydroxybutanoate + CO2 in the cytosol. 2-aceto-2-hydroxybutanoate synthase (EC 2.2.1.6), encoded by WP_000751610.1 or WP_000168501.1.
- D-lactate + NAD+ ⇌ H+ + NADH + Pyruvate in the cytosol. D-Lactate Dehydrogenase (EC 1.1.1.28), encoded by (L890_RS21420 or WP_000097377.1 or L890_RS03725) or (WP_000097377.1 or L890_RS21420 or L890_RS03725).
- CoA + Pyruvate → Acetyl-CoA + Formate in the cytosol. pyruvate formate lyase (EC 2.3.1.54), encoded by (L890_RS17750 or L890_RS05260 or L890_RS09475 or L890_RS05885) or (L890_RS09470 or L890_RS05265 or L890_RS05880).
- Acetaldehyde + CoA + NAD+ ⇌ Acetyl-CoA + H+ + NADH in the cytosol. acetaldehyde dehydrogenase (acetylating) (EC 1.2.1.10), encoded by L890_RS01515 or L890_RS03850.
- Acetyl-CoA + Carboxybiotin-carboxyl-carrier protein → Holocarboxylase (biotin covalent bound to Lys residue of apoC) + Malonyl-CoA in the cytosol. Acetyl-CoA:carbon-dioxide ligase (ADP-forming) (EC 6.4.1.2), encoded by L890_RS07280 and L890_RS20470.
- Acetyl-CoA + CO2 + Reduced ferredoxin ⇌ CoA + Oxidized ferredoxin + H+ + Pyruvate in the cytosol. Pyruvate-flavodoxin oxidoreductase (EC 1.2.7.-) (EC 1.2.7.1), encoded by L890_RS03710.
- H2O + Pyruvate + Ubiquinone-8 → Acetate + CO2 + Ubiquinol-8 in the cytosol. pyruvate oxidase (EC 1.2.2.2), encoded by L890_RS05410.
- Acetate + ATP ⇌ Acetyl phosphate + ADP in the cytosol. acetate kinase (EC 2.7.2.1), encoded by (L890_RS20570 or L890_RS17745 or WP_000095708.1) or (WP_001339980.1 or L890_RS17745).
- Acetyl phosphate + H2O → Acetate + H+ + phosphate in the cytosol. acylphosphatase (2) (EC 3.6.1.7), encoded by L890_RS04955.
- Acetate + Diphosphate → Acetyl phosphate + phosphate in the cytosol. Pyrophosphate:acetate phosphotransferase, encoded by WP_000661657.1 or L890_RS23355 or L890_RS05930 or WP_000855373.1 or L890_RS11560 or WP_000240546.1 or WP_000038009.1.
- Acetyl-CoA + phosphate ⇌ Acetyl phosphate + CoA in the cytosol. phosphotransacetylase (EC 2.3.1.8), encoded by L890_RS20565 or WP_000086706.1 or WP_000582973.1.
- H+ + O2 + phosphate + Pyruvate → Acetyl phosphate + CO2 + Hydrogen peroxide in the cytosol. pyruvate oxidase (EC 1.2.3.3), encoded by WP_000815374.1.
- Formate + H+ → CO2 + Hydrogen in the cytosol. Formate-hydrogen lyase (EC 1.2.1.2, 1.12.1.2), no gene assigned.
- D-lactate + Ubiquinone-8 → Pyruvate + Ubiquinol-8 in the cytosol. D-lactate dehydrogenase (EC 1.1.2.4), encoded by L890_RS21420 or WP_000097377.1 or L890_RS03725.
- (3S)-citramalyl-CoA(5-) ⇌ H2O + itaconyl-CoA(5-) in the cytosol. L-Citramalyl-CoA hydro-lyase, encoded by WP_024201083.1 or L890_RS09750.
- Aminoacetaldehyde + H2O + NAD+ ⇌ Glycine + 2 H+ + NADH in the cytosol. aldehyde dehydrogenase (aminoacetaldehyde, nad[c]) (EC 1.2.1.3), encoded by WP_001065564.1 or WP_000153502.1 or WP_000183974.1 or WP_000115968.1 or WP_001075698.1.
- (R)-Acetoin ⇌ (S)-Acetoin in the cytosol. (R)-Acetoin racemase, encoded by L890_RS19565 or WP_000816280.1.
- NAD+ + (S)-2-Hydroxyglutarate ⇌ 2-Oxoglutarate + H+ + NADH in the cytosol. (S)-alpha-hydroxyglutarate dehydrogenase, encoded by WP_001339309.1.
- CO2 + NADH + Succinyl-CoA → 2-Oxoglutarate + CoA + NAD+ in the cytosol. 2-Oxogluterate synthase (EC 1.2.4.2, 1.8.1.4, 2.3.1.61), encoded by (WP_001339449.1 or L890_RS08200 or L890_RS24190) or L890_RS08210 or (L890_RS24195 or L890_RS08205).
- D-Glyceraldehyde + H+ + NADH ⇌ Glycerol + NAD+ in the cytosol. alcohol dehydrogenase (glycerol) (EC 1.1.1.1), encoded by L890_RS23980 or WP_000645206.1 or L890_RS12325 or L890_RS03850 or WP_001058802.1 or WP_000234753.1 or L890_RS10590 or L890_RS15460 or WP_012578983.1 or WP_012579046.1 or L890_RS11550 or L890_RS24775 or WP_000737364.1.
- glycerone + Phosphoenolpyruvate → Dihydroxyacetone phosphate + Pyruvate in the cytosol. Dihydroxyacetone phosphotransferase (EC 2.7.1.121), encoded by (L890_RS04090 or L890_RS15205) or (L890_RS15205 or L890_RS04090) or (L890_RS15205 or L890_RS04090) or L890_RS04085 or (L890_RS04090 or L890_RS15205) or L890_RS04080.
- Dihydroxyacetone phosphate → methylglyoxal + phosphate in the cytosol. Methylglyoxal Synthase (EC 4.2.3.3), encoded by WP_001295939.1 or L890_RS04985.
- H2O + (S)-lactaldehyde + NAD+ → 2 H+ + L-lactate + NADH in the cytosol. Lactaldehyde Dehydrogenase (EC 1.2.1.22), encoded by L890_RS10600 or L890_RS24245.
- L-lactate → Acetaldehyde + Formate in the cytosol. S lactate acetaldehyde lyase formate forming, encoded by L890_RS14930.
- 2 Ferricytochrome c + L-lactate → 2 Ferrocytochrome C + 2 H+ + Pyruvate in the cytosol. L-Lactate dehydrogenase, irreversible, encoded by L890_RS10515.
- L-lactate + Ubiquinone-8 → Pyruvate + Ubiquinol-8 in the cytosol. L-Lactate dehydrogenase (ubiquinone) (EC 1.1.2.3), encoded by L890_RS10515.
- L-lactate + Menaquinone 8 → Menaquinol 8 + Pyruvate in the cytosol. L-Lactate dehydrogenase (menaquinone) (EC 1.1.2.3), encoded by L890_RS10515.
- glycolaldehyde + H+ + NADH ⇌ 1,2-Ethanediol + NAD+ in the cytosol. Lactaldehyde reductase (glycolaldehyde), encoded by WP_000013592.1 or L890_RS16625.
- L-malate + NADP+ → CO2 + NADPH + Pyruvate in the cytosol. Malic Enzyme (NADP) (EC 1.1.1.40), encoded by L890_RS01555 or WP_000342632.1.
- CO2 + H2O + Phosphoenolpyruvate → H+ + Oxaloacetate + phosphate in the cytosol. phosphoenolpyruvate carboxylase (EC 4.1.1.31), encoded by WP_001005586.1 or L890_RS09450.